No description (dengxiao01/model_contorl): Threonine and Lysine Metabolism
Organism: Vibrio cholerae O1 biovar El Tor str. N16961
6 reactions and 7 genes.
The model file names no subsystems; reactions are grouped by the subsystem or pathway that their identifiers have in BiGG, VMH, KEGG or MetaCyc, so a group may be only a fragment of its pathway.

1. mnxr100737, EC 2.7.1.39
   O-phospho-L-homoserine + H(+) + ADP <-> L-homoserine + ATP  (generic compartment 1)
   Genes: thrB;VC_2363

2. mnxr188900, EC 2.3.1.117
   succinyl-CoA + (S)-2,3,4,5-tetrahydrodipicolinate + H2O <-> (S)-2-succinylamino-6-oxoheptanedioate + CoA  (generic compartment 1)
   Genes: dapD;VC_2329

3. mnxr190874, EC 4.1.1.20
   L-lysine + CO2 <-> H(+) + meso-2,6-diaminoheptanedioate  (generic compartment 1)
   Genes: lysA;VC_0125

4. mnxr97143, EC 5.1.1.7
   meso-2,6-diaminoheptanedioate <-> (2S,6S)-2,6-diaminoheptanedioate  (generic compartment 1)
   Genes: dapF;VC_0126

5. mnxr104300, EC 3.5.1.18
   succinate + (2S,6S)-2,6-diaminoheptanedioate <-> N-succinyl-(2S,6S)-2,6-diaminoheptanedioate + H2O  (generic compartment 1)
   Genes: dapE;VC_2152

6. mnxr96039, EC 1.2.1.11
   4-phospho-L-aspartate + H(+) + NADPH <-> L-aspartate 4-semialdehyde + NADP(+) + phosphate  (generic compartment 1)
   Genes: asd1;VC_2036 or asd2;asd;VC_2107